A KEGG organism pathway
Organism: Enterobacter sp. T2 (Prokaryotes > Bacteria > Enterobacteria > Enterobacter)
Genes are placed on KEGG's reference pathway by orthology. The organism may not use every step.
Only part of this genome's gene assignments is listed here.

Reaction sequence 1:
(1) D-Fructose 6-phosphate <=> D-Mannose 6-phosphate. D-Mannose 6-phosphate <=> D-Fructose 6-phosphate (R00772, EC 5.3.1.8). Catalysed by mannose-6-phosphate isomerase: manA (G0034_09565).
(2) D-Mannose 6-phosphate <=> D-Mannose 1-phosphate (R01818, EC 5.4.2.8). Catalysed by phosphomannomutase: cpsG (G0034_15240), cpsG (G0034_15280), G0034_22135.
(3) D-Mannose 1-phosphate => GDP-mannose. GTP + D-Mannose 1-phosphate <=> Diphosphate + GDP-mannose (R00885, EC 2.7.7.13). Catalysed by mannose-1-phosphate guanylyltransferase: G0034_15245, cpsB (G0034_15285).

Reaction sequence 2:
(1) GDP-mannose => GDP-4-dehydro-6-deoxy-D-mannose. GDP-mannose <=> GDP-4-dehydro-6-deoxy-D-mannose + H2O (R00888, EC 4.2.1.47). Catalysed by GDPmannose 4,6-dehydratase: gmd (G0034_15305).
(2) GDP-4-dehydro-6-deoxy-D-mannose => GDP-L-fucose. GDP-L-fucose + NADP+ <=> GDP-4-dehydro-6-deoxy-D-mannose + NADPH + H+ (R05692, EC 1.1.1.271). Catalysed by GDP-L-fucose synthase: G0034_15300.

Further reactions:
* D-Fructose => D-Fructose 6-phosphate. ATP + D-Fructose <=> ADP + D-Fructose 6-phosphate (R00760, EC 2.7.1.4). Catalysed by fructokinase: mak (G0034_04710), G0034_11465.
* D-Fructose 6-phosphate => D-Fructose 1,6-bisphosphate. ATP + D-Fructose 6-phosphate <=> ADP + D-Fructose 1,6-bisphosphate (R00756, EC 2.7.1.11). Catalysed by 6-phosphofructokinase 1: pfkA (G0034_22655); 6-phosphofructokinase 2: pfkB (G0034_08945).
* D-Fructose 1,6-bisphosphate => D-Fructose 6-phosphate. D-Fructose 1,6-bisphosphate + H2O <=> D-Fructose 6-phosphate + Orthophosphate (R00762, EC 3.1.3.11). Catalysed by fructose-1,6-bisphosphatase II: glpX (G0034_22615); fructose-1,6-bisphosphatase I: fbp (G0034_02220).
* D-Fructose 1,6-bisphosphate <=> D-Glyceraldehyde 3-phosphate. D-Fructose 1,6-bisphosphate <=> Glycerone phosphate + D-Glyceraldehyde 3-phosphate (R01068, EC 4.1.2.13). Catalysed by fructose-bisphosphate aldolase, class II: fbaA (G0034_18790); fructose-bisphosphate aldolase, class I: fbaB (G0034_15430).
* D-Glyceraldehyde 3-phosphate <=> Glycerone phosphate (R01015, EC 5.3.1.1). Catalysed by triosephosphate isomerase (TIM): tpiA (G0034_22635).
* D-Fructose 1-phosphate <=> Glycerone phosphate + D-Glyceraldehyde (R02568, EC 4.1.2.13). Catalysed by fructose-bisphosphate aldolase, class II: fbaA; fructose-bisphosphate aldolase, class I: fbaB.
* D-Fructose 1-phosphate => D-Fructose 1,6-bisphosphate. ATP + D-Fructose 1-phosphate <=> ADP + D-Fructose 1,6-bisphosphate (R13203, EC 2.7.1.56). Catalysed by 1-phosphofructokinase: fruK (G0034_15715).
* D-Fructose => D-Fructose 1-phosphate. Protein N(pi)-phospho-L-histidine + D-Fructose <=> Protein histidine + D-Fructose 1-phosphate (R03232, EC 2.7.1.202). Catalysed by fructose PTS system EIIBC or EIIC component: G0034_02325, fruA (G0034_15710).
* D-Mannose => D-Mannose 6-phosphate. Protein N(pi)-phospho-L-histidine + D-Mannose <=> Protein histidine + D-Mannose 6-phosphate (R02630, EC 2.7.1.191). Catalysed by mannose PTS system EIIAB component: manX (G0034_13385); mannose PTS system EIID component: G0034_13395.
* 2-(alpha-D-Mannosyl)-3-phosphoglycerate => 2-O-(alpha-D-Mannosyl)-D-glycerate. 2-(alpha-D-Mannosyl)-3-phosphoglycerate + H2O <=> 2-O-(alpha-D-Mannosyl)-D-glycerate + Orthophosphate (R05790, EC 3.1.3.70). Catalysed by mannosyl-3-phosphoglycerate phosphatase: G0034_14765.
* L-Rhamnose <=> L-Rhamnulose (R02437, EC 5.3.1.14). Catalysed by L-rhamnose isomerase: rhaA (G0034_22710).
* L-Rhamnulose => L-Rhamnulose 1-phosphate. ATP + L-Rhamnulose <=> ADP + L-Rhamnulose 1-phosphate (R03014, EC 2.7.1.5). Catalysed by rhamnulokinase: rhaB (G0034_22705).
* L-Rhamnulose 1-phosphate => (S)-Lactaldehyde + Glycerone phosphate. L-Rhamnulose 1-phosphate <=> Glycerone phosphate + (S)-Lactaldehyde (R02263, EC 4.1.2.19). Catalysed by rhamnulose-1-phosphate aldolase: rhaD (G0034_22715).
* alpha-D-Glucose <=> D-Fructose (R00878, EC 5.3.1.5). Catalysed by xylose isomerase: xylA (G0034_00770).
* D-Sorbitol => Sorbitol 6-phosphate. Protein N(pi)-phospho-L-histidine + D-Sorbitol <=> Protein histidine + Sorbitol 6-phosphate (R05820, EC 2.7.1.198). Catalysed by glucitol/sorbitol PTS system EIIA component: srlB (G0034_17920); glucitol/sorbitol PTS system EIIB component: G0034_17915; glucitol/sorbitol PTS system EIIC component: srlA (G0034_17910).
* Sorbitol 6-phosphate <=> D-Fructose 6-phosphate. Sorbitol 6-phosphate + NAD+ <=> D-Fructose 6-phosphate + NADH + H+ (R07133, EC 1.1.1.140). Catalysed by sorbitol-6-phosphate 2-dehydrogenase: srlD (G0034_17925).
* D-Mannitol 1-phosphate <=> D-Fructose 6-phosphate. D-Mannitol 1-phosphate + NAD+ <=> D-Fructose 6-phosphate + NADH + H+ (R00758, EC 1.1.1.17). Catalysed by mannitol-1-phosphate 5-dehydrogenase: mtlD (G0034_00660).
* D-Mannitol 1-phosphate <=> Mannitol. D-Mannitol 1-phosphate + H2O <=> Mannitol + Orthophosphate (R02167, EC 3.1.3.22). Catalysed by mannitol-1-/sugar-/sorbitol-6-phosphatase: G0034_16120; mannitol-1-/sugar-/sorbitol-6-/2-deoxyglucose-6-phosphatase: hxpB (G0034_08925).
* Mannitol => D-Mannitol 1-phosphate. Protein N(pi)-phospho-L-histidine + Mannitol <=> Protein histidine + D-Mannitol 1-phosphate (R02704, EC 2.7.1.197). Catalysed by mannitol PTS system EIICBA or EIICB component: G0034_00665.

This pathway is Fructose and mannose metabolism - Enterobacter sp. T2.
KEGG pathway enz00051
Class: Metabolism > Carbohydrate metabolism

Modules complete in this genome:
* GDP-L-Fuc biosynthesis, GDP-Man => GDP-L-Fuc (M01016)
* GDP-Man biosynthesis, Fru-6P => GDP-Man (M01000)
